blankName (saracardoso/Metabolic_Models): Oxidative phosphorylation
Organism: Homo sapiens
10 reactions and 100 genes.

reaction | equation | compartment | EC | gene rule | PMID
MAR03975 | H2O + PPi → H+ + 2 Pi | endoplasmic reticulum | 3.6.1.1 | LHPP or PPA2 or PRUNE1 or PPA1 | 10542310, 16300924 Closed in the default model.
MAR03977 | H2O + PPi → H+ + 2 Pi | cytosol | 3.6.1.1 | LHPP or PPA2 or PRUNE1 or PPA1 | 10542310, 16300924 Closed in the default model.
MAR03979 | H2O + PPi → H+ + 2 Pi | peroxisome | 3.6.1.1 | LHPP or PPA2 or PRUNE1 or PPA1 | 10542310, 16300924 Closed in the default model.
MAR06911 | FADH2 + ubiquinone ⇌ FAD + ubiquinol | mitochondria | 1.5.5.1 | ETFB or ETFA or SDHC or ETFDH | -
MAR06912 | H2O + PPi → H+ + 2 Pi | mitochondria | 3.6.1.1 | LHPP or PPA2 or PRUNE1 or PPA1 | 10542310, 16300924
MAR06916 | ADP [mitochondria] + Pi [mitochondria] + 3 H+ [inner mitochondria] → ATP [mitochondria] + 2 H+ [mitochondria] + H2O [mitochondria] | several | 3.6.1.3, 3.6.1.5, 3.6.3.1, 3.6.3.10, 3.6.3.14, 3.6.3.8, 3.6.3.9, 3.6.4.3, 3.6.4.4, 3.6.4.6, 3.6.4.12, 3.6.4.13 | ATP5F1D and ATP5F1B and ATP5PB and ATP5F1E and ATP5MC2 and ATP5F1A and ATP5MC3 and ATP5PF and ATP5MJ and ATP5MC1 and ATP5F1C and ATP5MG and ATP5PD and ATP5ME and ATP5MK and MT-ATP6 and MT-ATP8 and ATP5MF and ATP5PO | 2687158
MAR06921 | 5 H+ [mitochondria] + NADH [mitochondria] + ubiquinone [mitochondria] → NAD+ [mitochondria] + ubiquinol [mitochondria] + 4 H+ [inner mitochondria] | several | 1.6.5.3 | NDUFAB1 and NDUFS1 and NDUFB4 and NDUFB2 and NDUFB7 and NDUFC1 and NDUFS8 and NDUFS7 and NDUFB3 and NDUFA8 and NDUFA1 and NDUFA5 and NDUFA10 and NDUFA2 and NDUFB5 and NDUFA9 and NDUFB10 and NDUFS6 and NDUFB11 and NDUFB9 and NDUFC2 and NDUFS2 and NDUFV3 and NDUFS4 and NDUFB6 and NDUFB8 and NDUFV1 and NDUFS5 and NDUFA3 and NDUFA11 and NDUFV2 and NDUFB1 and NDUFA12 and NDUFA6 and NDUFA13 and COXFA4 and MT-ND6 and MT-ND2 and MT-ND5 and MT-ND3 and MT-ND4 and MT-ND1 and MT-ND4L and NDUFS3 | 8443209
MAR06914 | 4 ferrocytochrome C [mitochondria] + 8 H+ [mitochondria] + O2 [mitochondria] → 4 ferricytochrome C [mitochondria] + 2 H2O [mitochondria] + 4 H+ [inner mitochondria] | several | 1.9.3.1 | COX6A1 and COX7A2 and COX6B1 and COX7C and COX4I2 and COX4I1 and COX7B and COX5B and COX6A2 and COX6B2 and COX7A1 and COX6C and COX7B2 and COX8A and COX5A and COX8C and MT-CO2 and MT-CO1 and MT-CO3 | 3030416
MAR06918 | 2 ferricytochrome C [mitochondria] + 2 H+ [mitochondria] + ubiquinol [mitochondria] → 2 ferrocytochrome C [mitochondria] + ubiquinone [mitochondria] + 4 H+ [inner mitochondria] | several | 1.10.2.2 | UQCRC1 and UQCR11 and UQCRC2 and UQCRB and UQCRQ and UQCRFS1 and UQCRH and CYC1 and UQCR10 and MT-CYB | 459885
CYOOm3i | 4 ferrocytochrome C [mitochondria] + 7.92 H+ [mitochondria] + O2 [mitochondria] → 4 ferricytochrome C [mitochondria] + 1.96 H2O [mitochondria] + 0.02 O2- [mitochondria] + 4 H+ [inner mitochondria] | several | - | COX6A1 and COX7A2 and COX6B1 and COX7C and COX4I2 and COX4I1 and COX7B and COX5B and COX6A2 and COX6B2 and COX7A1 and COX6C and COX7B2 and COX8A and COX5A and COX8C and MT-CO2 and MT-CO1 and MT-CO3 | -